Drug metabolism - other enzymes in Gardnerella vaginalis
Subsystem of 2702.99 (emmamglass/bacterialvaginosis_interactions), a genome-scale metabolic model of Gardnerella vaginalis. It holds 6 reactions and 5 genes.
The model file names no subsystems; reactions are grouped by the subsystem or pathway that their identifiers have in BiGG, VMH, KEGG or MetaCyc, so a group may be only a fragment of its pathway.
The model names genes by KEGG entries, such as gva:HMPREF0424_0498. These are probably homologs, not this organism's own genes.

1. 5'-deoxy-5-fluorocytidine aminohydrolase, EC 3.5.4.5
   5'-Deoxy-5-fluorocytidine + H2O + H+ ⇌ Doxifluridine + NH3  (cytosol)
   Genes: gva:HMPREF0424_0498

2. 6-Methylthiopurine 5'-Monophosphate Ribonucleotide:Diphosphate Phospho-D-Ribosyltransferase, EC 2.4.2.8
   6-Methylmercaptopurine + PRPP ⇌ 6-Methylthioinosine-5'-monophosphate + PPi + H+  (cytosol)
   Genes: gvg:HMPREF0421_20441

3. 6-Thioinosine 5'-Monophosphate:Diphosphate Phospho-D-Ribosyltransferase, EC 2.4.2.8
   Mercaptopurine + PRPP ⇌ 6-Thioinosine 5'-monophosphate + PPi + H+  (cytosol)
   Genes: gvg:HMPREF0421_20441

4. 6-thioinosine 5'-monophosphate:NAD+ oxidoreductase, EC 1.1.1.205
   H2O + NAD + 6-Thioinosine 5'-monophosphate ⇌ 6-Thioxanthine 5'-monophosphate + NADH + H+  (cytosol)
   Genes: gvg:HMPREF0421_20943 or gvh:HMPREF9231_0768

5. 6-Thioxanthine 5'-Monophosphate:L-Glutamine Amido-Ligase (Amp-Forming), EC 6.3.5.2
   L-Glutamine + 6-Thioxanthine 5'-monophosphate + H2O + ATP ⇌ 6-Thioguanosine monophosphate + PPi + AMP + L-Glutamate + 3 H+  (cytosol)
   Genes: gvh:HMPREF9231_0973

6. 6-Thioguanosine Monophosphate:Diphosphate Phospho-D-Ribosyltransferase, EC 2.4.2.8
   Thioguanine + PRPP ⇌ PPi + H+ + 6-Thioguanosine monophosphate  (cytosol)
   Genes: gvg:HMPREF0421_20441

Genes: gvh:HMPREF9231_0973, gva:HMPREF0424_0498, gvg:HMPREF0421_20441, gvg:HMPREF0421_20943, gvh:HMPREF9231_0768